Gut microbiome atlas model msp_1444: Synthesis and degradation of ketone bodies
Organism: Ruminococcaceae bacterium D5 (metagenomic species pangenome msp_1444)
3 reactions.
The model file names no subsystems; reactions are grouped by the subsystem or pathway that their identifiers have in BiGG, VMH, KEGG or MetaCyc, so a group may be only a fragment of its pathway.

1. (S)-3-Hydroxy-3-methylglutaryl-CoA acetoacetate-lyase, EC 4.1.3.4
   HMG-CoA ⇌ Acetyl-CoA + Acetoacetate  (cytosol)

2. Succinyl-CoA:3-oxo-acid CoA-transferase, EC 2.8.3.5
   Succinyl-CoA + Acetoacetate ⇌ Succinate + Acetoacetyl-CoA  (cytosol)

3. (R)-3-Hydroxybutanoate:NAD+ oxidoreductase, EC 1.1.1.30
   NAD + (R)-3-Hydroxybutanoate ⇌ NADH + H+ + Acetoacetate  (cytosol)